Pathway: Mycolic acid biosynthesis - Alicycliphilus denitrificans K601
KEGG pathway adk00074
Organism: Alicycliphilus denitrificans K601 (Prokaryotes > Bacteria > Betaproteobacteria > Alicycliphilus)
Derived from the reference map by orthology, which does not show that the pathway is active here.
Only part of this genome's gene assignments is listed here.
Class: Metabolism > Lipid metabolism

Mycolic acids are alpha-alkyl, beta-hydroxy long-chain fatty acids, which are essential components of the cell walls of mycobacteria and related bacteria such as Nocardia and Rhodococcus. The structures of mycolic acids are composed of a meromycolic chain and an alpha-branch. Functional groups and carbon chain lengths vary depending on the genus, species and strain levels of bacteria. Corynebacteria also synthesize mycolic acids, called corynomycolic acids, which are shorter and less modified than mycobacterial mycolic acids. In mycobacteria, the biosynthetic pathway starts with de novo synthesis and elongation of fatty acids by FAS I and FAS II, respectively. FAS II products undergo further elongation, desaturation and modification to produce meromycolic acids, while carboxylation of very-long-chain acyl-CoA further elongated by FAS I yields carboxyacyl-CoA (alpha-branch). Mycolic beta-ketoester formed by condensation of the activated meromycolic chain and the carboxylated acyl chain, upon reduction, leads to the mature mycolate, TMM (trehalose monomycolate). Mycolyltransferase (Ag85) then catalyzes the transfer of a mycolate from TMM to the cell wall arabinogalactan and to other TMMs to form mAGP and TDM (trehalose dimycolate), respectively.

Reactions
  Acetyl-CoA => Malonyl-CoA. ATP + Acetyl-CoA + HCO3- <=> ADP + Orthophosphate + Malonyl-CoA (R00742, EC 6.4.1.2). Catalysed by acetyl-CoA/propionyl-CoA/long-chain acyl-CoA carboxylase, biotin carboxylase, biotin carboxyl carrier protein: Alide2_3184.
  Malonyl-CoA + Acyl-carrier protein => Malonyl-[acyl-carrier protein]. Malonyl-CoA + Acyl-carrier protein <=> CoA + Malonyl-[acyl-carrier protein] (R01626, EC 2.3.1.39). Catalysed by [acyl-carrier-protein] S-malonyltransferase: Alide2_1262.
  Very-long-chain acyl-CoA => Very-long-chain alpha-carboxyacyl-CoA. ATP + Very-long-chain acyl-CoA + HCO3- <=> ADP + Orthophosphate + Very-long-chain alpha-carboxyacyl-CoA (R13256, EC 6.4.1.-). Catalysed by acetyl-CoA/propionyl-CoA/long-chain acyl-CoA carboxylase, biotin carboxylase, biotin carboxyl carrier protein: Alide2_3184.
  Apo-[acyl-carrier protein] => Acyl-carrier protein. CoA + Apo-[acyl-carrier protein] <=> Adenosine 3',5'-bisphosphate + Acyl-carrier protein (R01625, EC 2.7.8.7). Catalysed by holo-[acyl-carrier protein] synthase: Alide2_1278.
